Cardiolipin Biosynthesis CL(12:0/16:0/i-20:0/i-22:0) (SMP0190856)

Organism: Homo sapiens
Category: Metabolite Pathway / Metabolic

Description
Cardiolipin (CL) is an important component of the inner mitochondrial membrane where it constitutes about 20% of the total lipid composition. It is essential for the optimal function of numerous enzymes that are involved in mitochondrial energy metabolism (Wikipedia). Cardiolipin biosynthesis occurs mainly in the mitochondria, but there also exists an alternative synthesis route for CDP-diacylglycerol that takes place in the endoplasmic reticulum. This second route may supplement this pathway. All membrane-localized enzymes are coloured dark green in the image. First, dihydroxyacetone phosphate (or glycerone phosphate) from glycolysis is used by the cytosolic enzyme glycerol-3-phosphate dehydrogenase [NAD(+)] to synthesize sn-glycerol 3-phosphate. Second, the mitochondrial outer membrane enzyme glycerol-3-phosphate acyltransferase esterifies an acyl-group to the sn-1 position of sn-glycerol 3-phosphate to form 1-acyl-sn-glycerol 3-phosphate (lysophosphatidic acid or LPA). Third, the enzyme 1-acyl-sn-glycerol-3-phosphate acyltransferase converts LPA into phosphatidic acid (PA or 1,2-diacyl-sn-glycerol 3-phosphate) by esterifying an acyl-group to the sn-2 position of the glycerol backbone. PA is then transferred to the inner mitochondrial membrane to continue cardiolipin synthesis. Fourth, magnesium-dependent phosphatidate cytidylyltransferase catalyzes the conversion of PA into CDP-diacylglycerol. Fifth, CDP-diacylglycerol--glycerol-3-phosphate 3-phosphatidyltransferase synthesizes phosphatidylglycerophosphate (PGP). Sixth, phosphatidylglycerophosphatase and protein-tyrosine phosphatase dephosphorylates PGP to form phosphatidylglycerol (PG). Last, cardiolipin synthase catalyzes the synthesis of cardiolipin by transferring a phosphatidyl group from a second CDP-diacylglycerol to PG. It requires a divalent metal cation cofactor.

Reactions among these elements
1. Dihydroxyacetone phosphate + NADH => Glycerol 3-phosphate + NAD; catalyst: Glycerol-3-phosphate dehydrogenase [NAD(+)], cytoplasmic (GPD1)
2. Lauroyl-CoA + Glycerol 3-phosphate => Coenzyme A + LysoPA(12:0/0:0); catalyst: Glycerol-3-phosphate acyltransferase (GPAM), glycerol-3-phosphate acyltransferase

Proteins
Glycerol-3-phosphate dehydrogenase [NAD(+)], cytoplasmic (GPD1, P21695); 1-Acyl-sn-glycerol-3-phosphate acyltransferase epsilon (AGPAT5, Q9NUQ2); Phosphatidate cytidylyltransferase 2 (CDS2, O95674); CDP-diacylglycerol--glycerol-3-phosphate 3-phosphatidyltransferase, mitochondrial (PGS1, Q32NB8); Phosphatidylglycerophosphatase and protein-tyrosine phosphatase 1 (PTPMT1, Q8WUK0); Cardiolipin synthase (CRLS1, Q9UJA2); Glycerol-3-phosphate acyltransferase

Genes in the diagram
GPAM

Metabolites
CDP-DG(12:0/16:0); CDP-DG(i-20:0/i-22:0); Coenzyme A; Cytidine monophosphate; Cytidine triphosphate; Dihydroxyacetone phosphate; Glycerol 3-phosphate; Hydrogen Ion; Lauroyl-CoA; LysoPA(12:0/0:0); NAD; NADH; PA(12:0/16:0); PG(16:0/16:0); PGP(12:0/16:0); Phosphate; Pyrophosphate; Water

References
PMID 16678169, PMID 21173190, PMID 22409430, PMID 16460752, PMID 24549054, PMID 7772607, PMID 14702039, PMID 17974005